AP022324 (sDiegoMart/coralme): Tyrosine, Tryptophan, and Phenylalanine Metabolism
Organism: an organism or community that the file does not name
19 reactions and 20 genes.
The model file names no subsystems; reactions are grouped by the subsystem or pathway that their identifiers have in BiGG, VMH, KEGG or MetaCyc, so a group may be only a fragment of its pathway.

1. 3-deoxy-D-arabino-heptulosonate 7-phosphate synthetase (DDPA), EC 2.5.1.54
   H2O + Phosphoenolpyruvate + D-Erythrose 4-phosphate -> Phosphate + 2-Dehydro-3-deoxy-D-arabino-heptonate 7-phosphate  (cytosol)
   Genes: G_PA14_25980 or G_PA14_41920 or G_PA14_27330

2. 3-dehydroquinate synthase (DHQS), EC 4.2.3.4
   2-Dehydro-3-deoxy-D-arabino-heptonate 7-phosphate -> Phosphate + 3-Dehydroquinate  (cytosol)
   Genes: G_PA14_66600

3. 3-dehydroquinate dehydratase, irreversible (DHQTi), EC 4.2.1.10
   3-Dehydroquinate -> H2O + 3-Dehydroshikimate  (cytosol)
   Genes: G_PA14_03030 or G_PA14_64090

4. Shikimate dehydrogenase (SHK3Dr), EC 1.1.1.25, 1.1.1.282
   H+ + NADPH + 3-Dehydroshikimate <-> NADP+ + Shikimate  (cytosol)
   Genes: G_PA14_00290 or G_PA14_03020

5. Shikimate kinase (SHKK), EC 2.7.1.71
   ATP + Shikimate -> ADP + H+ + Shikimate 5-phosphate  (cytosol)
   Genes: G_PA14_66610

6. 3-phosphoshikimate 1-carboxyvinyltransferase (PSCVT), EC 2.5.1.19
   Phosphoenolpyruvate + Shikimate 5-phosphate <-> Phosphate + 5-O-(1-Carboxyvinyl)-3-phosphoshikimate  (cytosol)
   Genes: G_PA14_23310

7. Chorismate synthase (CHORS), EC 4.2.3.5
   5-O-(1-Carboxyvinyl)-3-phosphoshikimate -> Phosphate + Chorismate  (cytosol)
   Genes: G_PA14_42760

8. Anthranilate synthase (ANS), EC 4.1.3.27
   L-Glutamine + Chorismate -> L-Glutamate + H+ + Pyruvate + Anthranilate  (cytosol)
   Genes: G_PA14_07940 and G_PA14_08340

9. Anthranilate phosphoribosyltransferase (ANPRT), EC 2.4.2.18
   5-Phospho-alpha-D-ribose 1-diphosphate + Anthranilate -> Diphosphate + N-(5-Phospho-D-ribosyl)anthranilate  (cytosol)
   Genes: G_PA14_08350

10. Phosphoribosylanthranilate isomerase (irreversible) (PRAIi), EC 5.3.1.24
   N-(5-Phospho-D-ribosyl)anthranilate -> 1-(2-Carboxyphenylamino)-1-deoxy-D-ribulose 5-phosphate  (cytosol)
   Genes: G_PA14_23850

11. Indole-3-glycerol-phosphate synthase (IGPS), EC 4.1.1.48
   H+ + 1-(2-Carboxyphenylamino)-1-deoxy-D-ribulose 5-phosphate -> H2O + CO2 + C'-(3-Indolyl)-glycerol 3-phosphate  (cytosol)
   Genes: G_PA14_08360

12. Tryptophan synthase (indoleglycerol phosphate) (TRPS1), EC 4.2.1.20
   L-Serine + C'-(3-Indolyl)-glycerol 3-phosphate -> H2O + Glyceraldehyde 3-phosphate + L-Tryptophan  (cytosol)
   Genes: G_PA14_00440 and G_PA14_00450

13. Tryptophan synthase (indoleglycerol phosphate) (TRPS3), EC 4.1.2.8, 4.2.1.20
   C'-(3-Indolyl)-glycerol 3-phosphate -> Glyceraldehyde 3-phosphate + Indole  (cytosol)
   Genes: G_PA14_00440 and G_PA14_00450

14. Tryptophan synthase (indole) (TRPS2), EC 4.2.1.122, 4.2.1.20
   L-Serine + Indole -> H2O + L-Tryptophan  (cytosol)
   Genes: G_PA14_00440 and G_PA14_00450

15. Phenylalanine transaminase (PHETA1), EC 2.6.1.1, 2.6.1.5, 2.6.1.57, 2.6.1.9
   2-Oxoglutarate + L-Phenylalanine <-> L-Glutamate + Phenylpyruvate  (cytosol)
   Genes: G_PA14_23500

16. Tyrosine transaminase (TYRTA), EC 2.6.1.1, 2.6.1.5, 2.6.1.57, 2.6.1.9
   2-Oxoglutarate + L-Tyrosine <-> L-Glutamate + 3-(4-Hydroxyphenyl)pyruvate  (cytosol)
   Genes: G_PA14_23500

17. Chorismate mutase (CHORM), EC 5.4.99.5, 4.2.1.51
   Chorismate -> Prephenate  (cytosol)
   Genes: G_PA14_23280

18. Prephenate dehydrogenase (PPND), EC 1.3.1.12, 2.5.1.19
   NAD+ + Prephenate -> NADH + CO2 + 3-(4-Hydroxyphenyl)pyruvate  (cytosol)
   Genes: G_PA14_23310

19. Prephenate dehydratase (PPNDH), EC 4.2.1.51, 4.2.1.91, 5.4.99.5
   H+ + Prephenate -> H2O + CO2 + Phenylpyruvate  (cytosol)
   Genes: G_PA14_23280